One subsystem of Latilactobacillus_curvatus_ELA214002_testmultiplegenomes (TheMEMOLab/SalmonMicrobialGenomeAtlas_SMGA), a genome-scale metabolic model of Latilactobacillus curvatus: 7 reactions and 1 gene.

reaction | equation | compartment | EC | gene rule | PMID
Cobinamide adenyltransferase | ATP + Cobinamide + H+ <=> Adenosyl cobinamide + triphosphate(5-) | cytosol | 2.5.1.17 | Latilactobacillus_curvatus_ELA214002__testmultiplegenomes.RAST.CDS.1312 | -
Adenosyl cobinamide kinase | Adenosyl cobinamide + ATP => Adenosyl cobinamide phosphate + ADP + H+ | cytosol | 2.7.1.156 | - | -
Adenosyl cobinamide phosphate guanyltransferase | Adenosyl cobinamide phosphate + GTP + H+ => Adenosine-GDP-cobinamide + Diphosphate | cytosol | 2.7.7.62 | - | -
Adenosylcobalamin 5-phosphate synthase | Adenosine-GDP-cobinamide + N1-(alpha-D-ribosyl)-5,6-dimethylbenzimidazole => Adenosylcobalamin + GMP + H+ | cytosol | 2.7.8.26 | - | -
cob(I)alamin adenosyltransferase | ATP + Cob(I)alamin + H+ <=> Adenosylcobalamin + triphosphate(5-) | cytosol | 2.5.1.17 | Latilactobacillus_curvatus_ELA214002__testmultiplegenomes.RAST.CDS.1312 | -
cob(I)yrinic acid a,c-diamide adenosyltransferase | ATP + Cob(I)yrinate a,c diamide + H+ => Adenosyl cobyrinate diamide + triphosphate(5-) | cytosol | 2.5.1.17 | Latilactobacillus_curvatus_ELA214002__testmultiplegenomes.RAST.CDS.1312 | -
alpha-ribazole 5-phosphate phosphatase | N1-(5-Phospho-alpha-D-ribosyl)-5,6-dimethylbenzimidazole + H2O => phosphate + N1-(alpha-D-ribosyl)-5,6-dimethylbenzimidazole | cytosol | 3.1.3.73 | - | -

Subsystem: Vitamin B12 metabolism